Lactobacillus plantarum strain I61 (Tjmoutinho/Lactobacillus): Steroid biosynthesis
Organism: Lactiplantibacillus plantarum
4 reactions and 1 gene.
The model file names no subsystems; reactions are grouped by the subsystem or pathway that their identifiers have in BiGG, VMH, KEGG or MetaCyc, so a group may be only a fragment of its pathway.

1. rxn07312, EC 2.1.1.41
   S-Adenosyl-L-methionine + Cycloartenol <=> S-Adenosyl-homocysteine + H+ + 24-Methylenecycloartanol  (cytosol)
   Genes: 1590_._324_._peg_._1062

2. S-Adenosyl-L-methionine:zymosterol C-methyltransferase, EC 2.1.1.41
   S-Adenosyl-L-methionine + Zymosterol <=> S-Adenosyl-homocysteine + H+ + Fecosterol  (cytosol)
   Genes: 1590_._324_._peg_._1062

3. (S)-2,3-Epoxysqualene mutase (cyclizing, lanosterol-forming), EC 5.4.99.7
   Lanosterol => Squalene 2,3-oxide  (cytosol)

4. squalene,NADPH:oxygen oxidoreductase (2,3-epoxidizing), EC 1.14.13.132, 1.14.99.7
   H2O + NADP + Squalene 2,3-oxide => NADPH + O2 + H+ + Supraene  (cytosol)